biotin biosynthesis I in an organism or community that the file does not name
Subsystem of bin78.mdl (vicru93/Community-scale-metabolic-modelling-in-AD), a genome-scale metabolic model of an organism or community that the file does not name. It holds 6 reactions and 6 genes.
The model file names no subsystems; reactions are grouped by the subsystem or pathway that their identifiers have in BiGG, VMH, KEGG or MetaCyc, so a group may be only a fragment of its pathway.

reaction | equation | compartment | EC | gene rule | PMID
rxn47768_c0: 3-oxo-glutaryl-[acp] methyl ester synthase | Malonyl-acyl-carrierprotein- + Malonyl-acp-methyl-ester <=> CO2 + ACP + 3-Ketoglutaryl-ACP-methyl-ester | cytosol | - | bin78.fa_assembly.RAST.CDS.499 and bin78.fa_assembly.RAST.CDS.499_mRNA | -
rxn21857_c0: 3-oxo-glutaryl-[acp] methyl ester reductase | NADPH + H+ + 3-Ketoglutaryl-ACP-methyl-ester <=> NADP + 3-Hydroxyglutaryl-ACP-methyl-ester | cytosol | 1.1.1.100 | bin78.fa_assembly.RAST.CDS.497 | -
rxn21858_c0: RXN-11477 | 3-Hydroxyglutaryl-ACP-methyl-ester => H2O + Enoylglutaryl-ACP-methyl-esters | cytosol | 4.2.1.59 | bin78.fa_assembly.RAST.CDS.1079 and bin78.fa_assembly.RAST.CDS.1079_mRNA | -
rxn21861_c0: 3-oxo-pimeloyl-[acp] methyl ester reductase | NADPH + H+ + 3-Ketopimeloyl-ACP-methyl-esters <=> NADP + 3-hydroxypimeloyl-ACP-methyl-esters | cytosol | 1.1.1.100 | bin78.fa_assembly.RAST.CDS.497 | -
rxn21862_c0: RXN-11481 | 3-hydroxypimeloyl-ACP-methyl-esters => H2O + Enoylpimeloyl-ACP-methyl-esters | cytosol | 4.2.1.59 | bin78.fa_assembly.RAST.CDS.1079 and bin78.fa_assembly.RAST.CDS.1079_mRNA | -
rxn21863_c0: RXN-11482 | NADPH + H+ + Enoylpimeloyl-ACP-methyl-esters <=> NADP + O-[S-(6-methoxycarbonylhexanoyl)pantetheine-4'-phosphoryl]-L-serine(1-) residue | cytosol | 1.3.1.10 | bin78.fa_assembly.RAST.CDS.495 | -

Genes: bin78.fa_assembly.RAST.CDS.497, bin78.fa_assembly.RAST.CDS.499, bin78.fa_assembly.RAST.CDS.499_mRNA, bin78.fa_assembly.RAST.CDS.1079, bin78.fa_assembly.RAST.CDS.1079_mRNA, bin78.fa_assembly.RAST.CDS.495